Terpenoid backbone biosynthesis in Bacteroides helcogenes (strain ATCC 35417 / DSM 20613 / JCM 6297 / P 36-108)
Subsystem of Path2Models BMID000000141654, a genome-scale metabolic model of Bacteroides helcogenes (strain ATCC 35417 / DSM 20613 / JCM 6297 / P 36-108). It holds 16 reactions and 21 genes.
The model assigns no subsystems; reactions are grouped by the KEGG pathway of their KEGG reaction, so a group may be only a fragment of its pathway. Arrows are two-way because the pipeline did not curate directions.

1. 1-Deoxy-D-xylulose-5-phosphate pyruvate-lyase (carboxylating) (MNXR1819_i), EC 2.2.1.7
   H(+) + pyruvate + D-glyceraldehyde 3-phosphate <-> CO(2) + 1-deoxy-D-xylulose 5-phosphate(2-)  (intracellular)
   Genes: Bache_1304 or Bache_1862 or MetaCyc_GHID_1343_MONOMER or MetaCyc_GHID_1910_MONOMER

2. 1-Deoxy-D-xylulose-5-phosphate isomeroreductase (MNXR1818_i), EC 1.1.1.267
   H(+) + NADPH + 1-deoxy-D-xylulose 5-phosphate(2-) <-> 2-C-methyl-D-erythritol 4-phosphate(2-) + NADP(+)  (intracellular)
   Genes: Bache_3220 or MetaCyc_GHID_3301_MONOMER

3. CTP: 2-C-Methyl-D-erythritol 4-phosphate cytidylyltransferase (MNXR3483_i), EC 2.7.7.60
   H(+) + diphosphate(3-) + 4-CDP-2-C-methyl-D-erythritol(2-) <-> H(+) + 2-C-methyl-D-erythritol 4-phosphate(2-) + CTP(3-)  (intracellular)
   Genes: Bache_0085 or MetaCyc_GHID_85_MONOMER

4. dimethyallyl diphosphate:NADP+ oxidoreductase (MNXR57608_i), EC 1.17.1.2
   Dimethylallyl diphosphate + H2O + NADP(+) <-> H(+) + NADPH + 1-hydroxy-2-methyl-2-(E)-butenyl 4-diphosphate  (intracellular)
   Genes: Bache_3311 or MetaCyc_GHID_3393_MONOMER

5. (E)-4-hydroxy-3-methylbut-2-en-1-yl-diphosphate:oxidized ferredoxin oxidoreductase (hydrating) (MNXR57061_i), EC 1.17.7.1
   H(+) + 2-C-methyl-D-erythritol 2,4-cyclic diphosphate(2-) + 2 reduced ferredoxin <-> 2 oxidized ferredoxin + H2O + 1-hydroxy-2-methyl-2-(E)-butenyl 4-diphosphate  (intracellular)
   Genes: Bache_0945 or MetaCyc_GHID_969_MONOMER

6. R08210 (MNXR55241_i), EC 1.17.1.2
   Dimethylallyl diphosphate + H2O + NAD(+) <-> H(+) + NADH(2-) + 1-hydroxy-2-methyl-2-(E)-butenyl 4-diphosphate  (intracellular)
   Genes: Bache_3311

7. isopentenyl-diphosphate:NAD(P)+ oxidoreductase (MNXR57060_i), EC 1.17.1.2
   H2O + NADP(+) + Isopentenyl diphosphate <-> H(+) + NADPH + 1-hydroxy-2-methyl-2-(E)-butenyl 4-diphosphate  (intracellular)
   Genes: Bache_3311 or MetaCyc_GHID_3393_MONOMER

8. isopentenyl-diphosphate:NAD+ oxidoreductase (MNXR55660_i), EC 1.17.1.2
   H2O + NAD(+) + Isopentenyl diphosphate <-> H(+) + NADH(2-) + 1-hydroxy-2-methyl-2-(E)-butenyl 4-diphosphate  (intracellular)
   Genes: Bache_3311

9. ATP:4-(Cytidine 5'-diphospho)-2-C-methyl-D-erythritol 2-phosphotransferase (MNXR1102_i), EC 2.7.1.148
   H(+) + 4-CDP-2-C-methyl-D-erythritol 2-phosphate + ADP <-> 4-CDP-2-C-methyl-D-erythritol(2-) + ATP  (intracellular)
   Genes: Bache_2195 or MetaCyc_GHID_2250_MONOMER

10. 2-Phospho-4-(cytidine 5'-diphospho)-2-C-methyl-D-erythritol CMP-lyase (cyclizing) (MNXR3474_i), EC 4.6.1.12
   4-CDP-2-C-methyl-D-erythritol 2-phosphate <-> 2-C-methyl-D-erythritol 2,4-cyclic diphosphate(2-) + CMP  (intracellular)
   Genes: Bache_0140 or MetaCyc_GHID_145_MONOMER

11. Isopentenyl-diphosphate delta3-delta2-isomerase (MNXR55657_i), EC 5.3.3.2
   Dimethylallyl diphosphate <-> Isopentenyl diphosphate  (intracellular)
   Genes: MetaCyc_GHID_40_MONOMER

12. GPPSYN-RXN (MNXR55238_i), EC 2.5.1.1, 2.5.1.10, 2.5.1.29
   Dimethylallyl diphosphate + Isopentenyl diphosphate <-> Geranyl diphosphate + diphosphate(3-)  (intracellular)
   Genes: Bache_3308

13. Geranyl-diphosphate:isopentenyl-diphosphate geranyltrans-transferase (MNXR55607_i), EC 2.5.1.1, 2.5.1.10, 2.5.1.29
   Geranyl diphosphate + Isopentenyl diphosphate <-> diphosphate(3-) + Farnesyl diphosphate  (intracellular)
   Genes: Bache_3308

14. (2E,6E)-farnesyl-diphosphate:isopentenyl-diphosphate cistransferase (adding 8 isopentenyl units) (MNXR55990_i), EC 2.5.1.31
   Farnesyl diphosphate + 8 Isopentenyl diphosphate <-> 8 diphosphate(3-) + Undecaprenyl diphosphate  (intracellular)
   Genes: Bache_0322 or MetaCyc_GHID_339_MONOMER

15. trans,trans-Farnesyl-diphosphate:isopentenyl-diphosphate farnesyltranstransferase (MNXR55435_i), EC 2.5.1.29
   Farnesyl diphosphate + Isopentenyl diphosphate <-> diphosphate(3-) + Geranylgeranyl diphosphate  (intracellular)
   Genes: Bache_3308

16. (2E,6E)-farnesyl-diphosphate:isopentenyl-diphosphate farnesyltranstransferase (adding 5 isopentenyl units) (MNXR55805_i), EC 2.5.1.90
   Farnesyl diphosphate + 5 Isopentenyl diphosphate <-> 5 diphosphate(3-) + all-trans-Octaprenyl diphosphate  (intracellular)
   Genes: Bache_0662

Genes: Bache_1304, Bache_1862, MetaCyc_GHID_1343_MONOMER, MetaCyc_GHID_1910_MONOMER, Bache_3220, MetaCyc_GHID_3301_MONOMER, Bache_0085, MetaCyc_GHID_85_MONOMER, Bache_2195, MetaCyc_GHID_2250_MONOMER, Bache_0140, MetaCyc_GHID_145_MONOMER, Bache_0945, MetaCyc_GHID_969_MONOMER, Bache_3311, MetaCyc_GHID_3393_MONOMER, Bache_3308, Bache_0322, MetaCyc_GHID_339_MONOMER, Bache_0662, MetaCyc_GHID_40_MONOMER